GCF_916862475 (apachecolab/GEM-Generation-Pipeline): Cell Envelope Biosynthesis, Cellulose Metabolism
Organism: an organism or community that the file does not name
3 reactions and 2 genes.
The model file names no subsystems; reactions are grouped by the subsystem or pathway that their identifiers have in BiGG, VMH, KEGG or MetaCyc, so a group may be only a fragment of its pathway.

1. Cellulose synthase  UDP forming
   H2O [cytosol] + 4 UDPglucose [cytosol] → Cellulose (n=4 repeating units) [periplasm] + 4 H+ [cytosol] + 4 UDP [cytosol]
   Genes: WP_228943112.1

2. Endo 1 4 D glucanase cellolose
   Cellulose (n=4 repeating units) + H2O → 2 Cellobiose  (periplasm)
   Genes: WP_228942664.1

3. Beta glucosidase  periplasmic
   Cellobiose + H2O → 2 D-Glucose  (periplasm)